SRR9222050.asm1 (Gibbons-Lab/2021_microbiome_course_data): Polyprenyl Metabolism
Organism: an organism or community that the file does not name
4 reactions and 1 gene.
The model file names no subsystems; reactions are grouped by the subsystem or pathway that their identifiers have in BiGG, VMH, KEGG or MetaCyc, so a group may be only a fragment of its pathway.

1. Decaprenyl synthase (DPPS), EC 2.5.1.91
   Farnesyl diphosphate + 7 Isopentenyl diphosphate → All trans Decaprenyl diphosphate + 7 Diphosphate  (cytosol)
   Genes: k141_30_71
   Rhea 27802, 27803; KEGG R09249; MetaNetX MNXR97778

2. Undecaprenyl-diphosphate synthase (UDPDPS)
   All trans Decaprenyl diphosphate + Isopentenyl diphosphate + H+ → Diphosphate + Undecaprenyl diphosphate  (cytosol)
   Genes: k141_30_71
   MetaNetX MNXR105052

3. IPDPUDCT
   Geranylgeranyl diphosphate + 7 Isopentenyl diphosphate + H+ → 7 Diphosphate + Undecaprenyl diphosphate  (cytosol)
   Genes: k141_30_71

4. 2C-methyl-D-erythritol 2,4 cyclodiphosphate dehydratase (MECDPDH)
   2-C-methyl-D-erythritol 2,4-cyclodiphosphate + H+ → 1-hydroxy-2-methyl-2-(E)-butenyl 4-diphosphate + H2O  (cytosol)
   MetaNetX MNXR101447